One subsystem of AGORA2 Escherichia coli FRIK1996, a genome-scale metabolic model of Escherichia coli FRIK1996, version 2.01: 1140 reactions (part 4 of 6).

reaction | equation | compartment | EC | gene rule | PMID
glycine betaine diffusion extracellular to periplasm | glycine betaine [extracellular space] ⇌ glycine betaine [periplasm] | several | - | - | -
Glycine betaine transport via ABC system, periplasmatic | ATP [cytosol] + glycine betaine [periplasm] + H2O [cytosol] → ADP [cytosol] + glycine betaine [cytosol] + H+ [cytosol] + phosphate [cytosol] | several | - | - | -
Glycine betaine transport via proton symport, reversible, periplasmatic | glycine betaine [periplasm] + H+ [periplasm] ⇌ glycine betaine [cytosol] + H+ [cytosol] | several | - | - | -
Glycerol 3-phosphate diffusion extracellular to periplasm | Glycerol 3-phosphate [extracellular space] ⇌ Glycerol 3-phosphate [periplasm] | several | - | - | -
sn-Glycerol 3-phosphate transport via ABC system, periplasmatic | ATP [cytosol] + Glycerol 3-phosphate [periplasm] + H2O [cytosol] → ADP [cytosol] + Glycerol 3-phosphate [cytosol] + H+ [cytosol] + phosphate [cytosol] | several | 3.6.3.20 | - | -
glycerol-3-phosphate transport in via proton symport irreversible, periplasmatic | Glycerol 3-phosphate [periplasm] + H+ [periplasm] → Glycerol 3-phosphate [cytosol] + H+ [cytosol] | several | - | - | -
Gly-Cys diffusion extracellular to periplasm | Gly-Cys [extracellular space] ⇌ Gly-Cys [periplasm] | several | - | - | -
Gly-Cys ABC transporter, periplasmatic | ATP [cytosol] + Gly-Cys [periplasm] + H2O [cytosol] → ADP [cytosol] + Gly-Cys [cytosol] + H+ [cytosol] + phosphate [cytosol] | several | - | - | -
Glycerol diffusion extracellular to periplasm | Glycerol [extracellular space] ⇌ Glycerol [periplasm] | several | - | - | -
Glycerol Transport via Channel, periplasmatic | Glycerol [cytosol] ⇌ Glycerol [periplasm] | several | - | - | -
Glycyl-L-glutamine diffusion extracellular to periplasm | Glycyl-L-glutamine [extracellular space] ⇌ Glycyl-L-glutamine [periplasm] | several | - | - | -
Glycyl-L-glutamine transport via ABC system, periplasmatic | ATP [cytosol] + Glycyl-L-glutamine [periplasm] + H2O [cytosol] → ADP [cytosol] + Glycyl-L-glutamine [cytosol] + H+ [cytosol] + phosphate [cytosol] | several | - | - | -
Glycyl-L-glutamate diffusion extracellular to periplasm | Glycyl-L-glutamate [extracellular space] ⇌ Glycyl-L-glutamate [periplasm] | several | - | - | -
Glycyl-L-glutamate transport via ABC system, periplasmatic | ATP [cytosol] + Glycyl-L-glutamate [periplasm] + H2O [cytosol] → ADP [cytosol] + Glycyl-L-glutamate [cytosol] + H+ [cytosol] + phosphate [cytosol] | several | - | - | -
Glycylleucine diffusion extracellular to periplasm | Glycylleucine [extracellular space] ⇌ Glycylleucine [periplasm] | several | - | - | -
Transport of Glycylleucine by the Apical Pept1 Amino Acid Transporters, periplasmatic | Glycylleucine [periplasm] + H+ [periplasm] → Glycylleucine [cytosol] + H+ [cytosol] | several | - | - | -
Glycyl-L-methionine diffusion extracellular to periplasm | Glycyl-L-methionine [extracellular space] ⇌ Glycyl-L-methionine [periplasm] | several | - | - | -
Glycyl-L-methionine transport via ABC system, periplasmatic | ATP [cytosol] + Glycyl-L-methionine [periplasm] + H2O [cytosol] → ADP [cytosol] + Glycyl-L-methionine [cytosol] + H+ [cytosol] + phosphate [cytosol] | several | - | - | -
Glycylphenylalanine diffusion extracellular to periplasm | Glycylphenylalanine [extracellular space] ⇌ Glycylphenylalanine [periplasm] | several | - | - | -
Glycyl-L-phenylalanine transport via ABC system, periplasmatic | ATP [cytosol] + Glycylphenylalanine [periplasm] + H2O [cytosol] → ADP [cytosol] + Glycylphenylalanine [cytosol] + H+ [cytosol] + phosphate [cytosol] | several | - | - | -
Glycylproline diffusion extracellular to periplasm | Glycylproline [extracellular space] ⇌ Glycylproline [periplasm] | several | - | - | -
Glycyl-L-proline transport via ABC system, periplasmatic | ATP [cytosol] + Glycylproline [periplasm] + H2O [cytosol] → ADP [cytosol] + Glycylproline [cytosol] + H+ [cytosol] + phosphate [cytosol] | several | - | - | -
Glycyl-L-tyrosine diffusion extracellular to periplasm | Glycyl-L-tyrosine [extracellular space] ⇌ Glycyl-L-tyrosine [periplasm] | several | - | - | -
Glycyl-L-tyrosine transport via ABC system, periplasmatic | ATP [cytosol] + Glycyl-L-tyrosine [periplasm] + H2O [cytosol] → ADP [cytosol] + Glycyl-L-tyrosine [cytosol] + H+ [cytosol] + phosphate [cytosol] | several | - | - | -
Glycine diffusion extracellular to periplasm | Glycine [extracellular space] ⇌ Glycine [periplasm] | several | - | - | -
Glycine Reversible Transport via Proton Symport, periplasmatic | Glycine [periplasm] + H+ [periplasm] ⇌ Glycine [cytosol] + H+ [cytosol] | several | - | - | -
Gemfibrozil 1-O-Beta-Glucuronide diffusion extracellular to periplasm | Gemfibrozil 1-O-Beta-Glucuronide [extracellular space] ⇌ Gemfibrozil 1-O-Beta-Glucuronide [periplasm] | several | - | - | -
Glucuronate transport in via proton symport Gemfibrozil 1-O-Beta-Glucuronide, periplasmatic | Gemfibrozil 1-O-Beta-Glucuronide [periplasm] + H+ [periplasm] → Gemfibrozil 1-O-Beta-Glucuronide [cytosol] + H+ [cytosol] | several | - | - | -
M3 Glucuronide diffusion extracellular to periplasm | M3 Glucuronide [extracellular space] ⇌ M3 Glucuronide [periplasm] | several | - | - | -
Glucuronate transport in via proton symport M3 Glucuronide, periplasmatic | M3 Glucuronide [periplasm] + H+ [periplasm] → M3 Glucuronide [cytosol] + H+ [cytosol] | several | - | - | -
beta-glucuronidase reaction product export Gemfibrozil M3 (Benzoic Acid Metabolite), periplasmatic | Gemfibrozil M3 (Benzoic Acid Metabolite) [cytosol] → Gemfibrozil M3 (Benzoic Acid Metabolite) [periplasm] | several | - | - | -
Gemfibrozil M3 (Benzoic Acid Metabolite) diffusion extracellular to periplasm | Gemfibrozil M3 (Benzoic Acid Metabolite) [extracellular space] ⇌ Gemfibrozil M3 (Benzoic Acid Metabolite) [periplasm] | several | - | - | -
M2 Glucuronide diffusion extracellular to periplasm | M2 Glucuronide [extracellular space] ⇌ M2 Glucuronide [periplasm] | several | - | - | -
Glucuronate transport in via proton symport M2 Glucuronide, periplasmatic | M2 Glucuronide [periplasm] + H+ [periplasm] → M2 Glucuronide [cytosol] + H+ [cytosol] | several | - | - | -
beta-glucuronidase reaction product export Gemfibrozil M2 (Benzyl Alcohol Metabolite), periplasmatic | Gemfibrozil M2 (Benzyl Alcohol Metabolite) [cytosol] → Gemfibrozil M2 (Benzyl Alcohol Metabolite) [periplasm] | several | - | - | -
Gemfibrozil M2 (Benzyl Alcohol Metabolite) diffusion extracellular to periplasm | Gemfibrozil M2 (Benzyl Alcohol Metabolite) [extracellular space] ⇌ Gemfibrozil M2 (Benzyl Alcohol Metabolite) [periplasm] | several | - | - | -
M1 Glucuronide diffusion extracellular to periplasm | M1 Glucuronide [extracellular space] ⇌ M1 Glucuronide [periplasm] | several | - | - | -
Glucuronate transport in via proton symport M1 Glucuronide, periplasmatic | M1 Glucuronide [periplasm] + H+ [periplasm] → M1 Glucuronide [cytosol] + H+ [cytosol] | several | - | - | -
beta-glucuronidase reaction product export Gemfibrozil M1 (4-Ring Hydroxylated Metabolite), periplasmatic | Gemfibrozil M1 (4-Ring Hydroxylated Metabolite) [cytosol] → Gemfibrozil M1 (4-Ring Hydroxylated Metabolite) [periplasm] | several | - | - | -
Gemfibrozil M1 (4-Ring Hydroxylated Metabolite) diffusion extracellular to periplasm | Gemfibrozil M1 (4-Ring Hydroxylated Metabolite) [extracellular space] ⇌ Gemfibrozil M1 (4-Ring Hydroxylated Metabolite) [periplasm] | several | - | - | -
beta-glucuronidase reaction product export Gemfibrozil, periplasmatic | Gemfibrozil [cytosol] → Gemfibrozil [periplasm] | several | - | - | -
Gemfibrozil diffusion extracellular to periplasm | Gemfibrozil [extracellular space] ⇌ Gemfibrozil [periplasm] | several | - | - | -
Guanosine diffusion extracellular to periplasm | Guanosine [extracellular space] ⇌ Guanosine [periplasm] | several | - | - | -
Guanosine Transport in via Proton Symport Reversible, periplasmatic | Guanosine [periplasm] + H+ [periplasm] ⇌ Guanosine [cytosol] + H+ [cytosol] | several | - | - | -
glucuronide-thiomethyl-acetaminophen conjugate diffusion extracellular to periplasm | glucuronide-thiomethyl-acetaminophen conjugate [extracellular space] ⇌ glucuronide-thiomethyl-acetaminophen conjugate [periplasm] | several | - | - | -
Glucuronate transport in via proton symport glucuronide-thiomethyl-acetaminophen conjugate, periplasmatic | glucuronide-thiomethyl-acetaminophen conjugate [periplasm] + H+ [periplasm] → glucuronide-thiomethyl-acetaminophen conjugate [cytosol] + H+ [cytosol] | several | - | - | -
Water diffusion extracellular to periplasm | H2O [extracellular space] ⇌ H2O [periplasm] | several | - | - | -
H2O Transport via Diffusion, periplasmatic | H2O [periplasm] ⇌ H2O [cytosol] | several | - | - | -
hydrogen transport, periplasmatic | Hydrogen [cytosol] ⇌ Hydrogen [periplasm] | several | - | - | -
Hydrogen diffusion extracellular to periplasm | Hydrogen [extracellular space] ⇌ Hydrogen [periplasm] | several | - | - | -
Hexadecanoate (n-C16:0) diffusion extracellular to periplasm | Hexadecanoate (n-C16:0) [extracellular space] ⇌ Hexadecanoate (n-C16:0) [periplasm] | several | - | - | -
Hexadecanoate transport via proton symport, periplasmatic | H+ [periplasm] + Hexadecanoate (n-C16:0) [periplasm] → H+ [cytosol] + Hexadecanoate (n-C16:0) [cytosol] | several | - | - | -
hexanesulfonate diffusion extracellular to periplasm | hexanesulfonate [extracellular space] ⇌ hexanesulfonate [periplasm] | several | - | - | -
hexanesulfonate transport via ABC system, periplasmatic | ATP [cytosol] + H2O [cytosol] + hexanesulfonate [periplasm] → ADP [cytosol] + H+ [cytosol] + hexanesulfonate [cytosol] + phosphate [cytosol] | several | - | - | -
Mercury (Hg+2) ABC transporter, periplasmatic | ATP [cytosol] + H2O [cytosol] + Hg2+ [cytosol] → ADP [cytosol] + H+ [cytosol] + Hg2+ [periplasm] + phosphate [cytosol] | several | - | - | -
Hg2+ diffusion extracellular to periplasm | Hg2+ [extracellular space] ⇌ Hg2+ [periplasm] | several | - | - | -
L-histidine diffusion extracellular to periplasm | L-histidine [extracellular space] ⇌ L-histidine [periplasm] | several | - | - | -
Transport of L-Histidine by Y+ Transporter, periplasmatic | L-histidine [cytosol] ⇌ L-histidine [periplasm] | several | - | - | -
L-histidine transport via ABC system, periplasmatic | ATP [cytosol] + H2O [cytosol] + L-histidine [periplasm] → ADP [cytosol] + H+ [cytosol] + L-histidine [cytosol] + phosphate [cytosol] | several | 3.6.3.21 | - | -
L histidine transport in via proton symport, periplasmatic | H+ [periplasm] + L-histidine [periplasm] → H+ [cytosol] + L-histidine [cytosol] | several | - | - | -
Hesperetin 3,7-Diglucuronide diffusion extracellular to periplasm | Hesperetin 3,7-Diglucuronide [extracellular space] ⇌ Hesperetin 3,7-Diglucuronide [periplasm] | several | - | - | -
Glucuronate transport in via proton symport Hesperetin 3 7-Diglucuronide, periplasmatic | H+ [periplasm] + Hesperetin 3,7-Diglucuronide [periplasm] → H+ [cytosol] + Hesperetin 3,7-Diglucuronide [cytosol] | several | - | - | -
Hesperetin 3-O-Glucuronide 7-Sulfate diffusion extracellular to periplasm | Hesperetin 3-O-Glucuronide 7-Sulfate [extracellular space] ⇌ Hesperetin 3-O-Glucuronide 7-Sulfate [periplasm] | several | - | - | -
Glucuronate transport in via proton symport Hesperetin 3-O-Glucuronide 7-Sulfate, periplasmatic | H+ [periplasm] + Hesperetin 3-O-Glucuronide 7-Sulfate [periplasm] → H+ [cytosol] + Hesperetin 3-O-Glucuronide 7-Sulfate [cytosol] | several | - | - | -
Hesperetin 3-O-Glucuronide (Aglycone Of Hesperidin) diffusion extracellular to periplasm | Hesperetin 3-O-Glucuronide (Aglycone Of Hesperidin) [extracellular space] ⇌ Hesperetin 3-O-Glucuronide (Aglycone Of Hesperidin) [periplasm] | several | - | - | -
Glucuronate transport in via proton symport Hesperetin 3-O-Glucuronide (Aglycone Of Hesperidin), periplasmatic | H+ [periplasm] + Hesperetin 3-O-Glucuronide (Aglycone Of Hesperidin) [periplasm] → H+ [cytosol] + Hesperetin 3-O-Glucuronide (Aglycone Of Hesperidin) [cytosol] | several | - | - | -
beta-glucuronidase reaction product export Hesperetin 3-O-Glucuronide (Aglycone Of Hesperidin), periplasmatic | Hesperetin 3-O-Glucuronide (Aglycone Of Hesperidin) [cytosol] → Hesperetin 3-O-Glucuronide (Aglycone Of Hesperidin) [periplasm] | several | - | - | -
beta-glucuronidase reaction product export Hesperetin 3-O-Sulfate, periplasmatic | Hesperetin 3-O-Sulfate [cytosol] → Hesperetin 3-O-Sulfate [periplasm] | several | - | - | -
Hesperetin 3-O-Sulfate diffusion extracellular to periplasm | Hesperetin 3-O-Sulfate [extracellular space] ⇌ Hesperetin 3-O-Sulfate [periplasm] | several | - | - | -
Hesperetin 7-O-Glucuronide 3-Sulfate diffusion extracellular to periplasm | Hesperetin 7-O-Glucuronide 3-Sulfate [extracellular space] ⇌ Hesperetin 7-O-Glucuronide 3-Sulfate [periplasm] | several | - | - | -
Glucuronate transport in via proton symport Hesperetin 7-O-Glucuronide 3-Sulfate, periplasmatic | H+ [periplasm] + Hesperetin 7-O-Glucuronide 3-Sulfate [periplasm] → H+ [cytosol] + Hesperetin 7-O-Glucuronide 3-Sulfate [cytosol] | several | - | - | -
Hesperetin 7-O-Glucuronide (Aglycone Of Hesperidin) diffusion extracellular to periplasm | Hesperetin 7-O-Glucuronide (Aglycone Of Hesperidin) [extracellular space] ⇌ Hesperetin 7-O-Glucuronide (Aglycone Of Hesperidin) [periplasm] | several | - | - | -
Glucuronate transport in via proton symport Hesperetin 7-O-Glucuronide (Aglycone Of Hesperidin), periplasmatic | H+ [periplasm] + Hesperetin 7-O-Glucuronide (Aglycone Of Hesperidin) [periplasm] → H+ [cytosol] + Hesperetin 7-O-Glucuronide (Aglycone Of Hesperidin) [cytosol] | several | - | - | -
beta-glucuronidase reaction product export Hesperetin 7-O-Glucuronide (Aglycone Of Hesperidin), periplasmatic | Hesperetin 7-O-Glucuronide (Aglycone Of Hesperidin) [cytosol] → Hesperetin 7-O-Glucuronide (Aglycone Of Hesperidin) [periplasm] | several | - | - | -
beta-glucuronidase reaction product export Hesperetin 7-O-Sulfate, periplasmatic | Hesperetin 7-O-Sulfate [cytosol] → Hesperetin 7-O-Sulfate [periplasm] | several | - | - | -
Hesperetin 7-O-Sulfate diffusion extracellular to periplasm | Hesperetin 7-O-Sulfate [extracellular space] ⇌ Hesperetin 7-O-Sulfate [periplasm] | several | - | - | -
beta-glucuronidase reaction product export Hesperetin, periplasmatic | Hesperetin [cytosol] → Hesperetin [periplasm] | several | - | - | -
Hesperetin diffusion extracellular to periplasm | Hesperetin [extracellular space] ⇌ Hesperetin [periplasm] | several | - | - | -
Hypoxanthine diffusion extracellular to periplasm | Hypoxanthine [extracellular space] ⇌ Hypoxanthine [periplasm] | several | - | - | -
Hypoxanthine transport irreversible, periplasmatic | Hypoxanthine [periplasm] → Hypoxanthine [cytosol] | several | - | - | -
proton diffusion extracellular to periplasm | H+ [extracellular space] ⇌ H+ [periplasm] | several | - | - | -
ibuprofen acyl glucuronide diffusion extracellular to periplasm | ibuprofen acyl glucuronide [extracellular space] ⇌ ibuprofen acyl glucuronide [periplasm] | several | - | - | -
Glucuronate transport in via proton symport ibuprofen acyl glucuronide, periplasmatic | H+ [periplasm] + ibuprofen acyl glucuronide [periplasm] → H+ [cytosol] + ibuprofen acyl glucuronide [cytosol] | several | - | - | -
beta-glucuronidase reaction product export ibuprofen-S, periplasmatic | ibuprofen-S [cytosol] → ibuprofen-S [periplasm] | several | - | - | -
ibuprofen-S diffusion extracellular to periplasm | ibuprofen-S [extracellular space] ⇌ ibuprofen-S [periplasm] | several | - | - | -
L-Idonate diffusion extracellular to periplasm | L-Idonate [extracellular space] ⇌ L-Idonate [periplasm] | several | - | - | -
L-idonate transport via proton symport, reversible, periplasmatic | H+ [periplasm] + L-Idonate [periplasm] ⇌ H+ [cytosol] + L-Idonate [cytosol] | several | 3.6.3 | - | -
L-isoleucine diffusion extracellular to periplasm | L-isoleucine [extracellular space] ⇌ L-isoleucine [periplasm] | several | - | - | -
L-isoleucine transport via ABC system, periplasmatic | ATP [cytosol] + H2O [cytosol] + L-isoleucine [periplasm] → ADP [cytosol] + H+ [cytosol] + L-isoleucine [cytosol] + phosphate [cytosol] | several | - | - | -
L-isoleucine reversible transport via proton symport, periplasmatic | H+ [periplasm] + L-isoleucine [periplasm] ⇌ H+ [cytosol] + L-isoleucine [cytosol] | several | - | - | -
Indomethacin Glucuronide diffusion extracellular to periplasm | Indomethacin Glucuronide [extracellular space] ⇌ Indomethacin Glucuronide [periplasm] | several | - | - | -
Glucuronate transport in via proton symport Indomethacin Glucuronide, periplasmatic | H+ [periplasm] + Indomethacin Glucuronide [periplasm] → H+ [cytosol] + Indomethacin Glucuronide [cytosol] | several | - | - | -
beta-glucuronidase reaction product export Indomethacin, periplasmatic | Indomethacin [cytosol] → Indomethacin [periplasm] | several | - | - | -
Indomethacin diffusion extracellular to periplasm | Indomethacin [extracellular space] ⇌ Indomethacin [periplasm] | several | - | - | -
indole-3-acetate diffusion extracellular to periplasm | indole-3-acetate [extracellular space] ⇌ indole-3-acetate [periplasm] | several | - | - | -
Indole-3-acetate transport in via proton symport reversible, periplasmatic | H+ [periplasm] + indole-3-acetate [periplasm] ⇌ H+ [cytosol] + indole-3-acetate [cytosol] | several | - | - | -
Indole diffusion extracellular to periplasm | Indole [extracellular space] ⇌ Indole [periplasm] | several | - | - | -
Indole transport via proton symport, reversible, periplasmatic | H+ [periplasm] + Indole [periplasm] ⇌ H+ [cytosol] + Indole [cytosol] | several | - | - | -
Inosine diffusion extracellular to periplasm | Inosine [extracellular space] ⇌ Inosine [periplasm] | several | - | - | -
Inosine Transport in via Proton Symport, Reversible, periplasmatic | H+ [periplasm] + Inosine [periplasm] ⇌ H+ [cytosol] + Inosine [cytosol] | several | - | - | -
Indanyl Glucuronide M1 diffusion extracellular to periplasm | Indanyl Glucuronide M1 [extracellular space] ⇌ Indanyl Glucuronide M1 [periplasm] | several | - | - | -
Glucuronate transport in via proton symport Indanyl Glucuronide M1, periplasmatic | H+ [periplasm] + Indanyl Glucuronide M1 [periplasm] → H+ [cytosol] + Indanyl Glucuronide M1 [cytosol] | several | - | - | -
beta-glucuronidase reaction product export Indinavir, periplasmatic | Indinavir [cytosol] → Indinavir [periplasm] | several | - | - | -
Indinavir diffusion extracellular to periplasm | Indinavir [extracellular space] ⇌ Indinavir [periplasm] | several | - | - | -
Isethionic acid diffusion extracellular to periplasm | Isethionic acid [extracellular space] ⇌ Isethionic acid [periplasm] | several | - | - | -
isethionate transport via ABC system, periplasmatic | ATP [cytosol] + H2O [cytosol] + Isethionic acid [periplasm] → ADP [cytosol] + H+ [cytosol] + Isethionic acid [cytosol] + phosphate [cytosol] | several | - | - | -
Isoniazid diffusion extracellular to periplasm | Isoniazid [extracellular space] ⇌ Isoniazid [periplasm] | several | - | - | -
Isoniazid permease, periplasmatic | Isoniazid [periplasm] ⇌ Isoniazid [cytosol] | several | - | - | -
Isosorbide 5-Mononitrate 2-Beta-D-Glucuronide diffusion extracellular to periplasm | Isosorbide 5-Mononitrate 2-Beta-D-Glucuronide [extracellular space] ⇌ Isosorbide 5-Mononitrate 2-Beta-D-Glucuronide [periplasm] | several | - | - | -
Glucuronate transport in via proton symport Isosorbide 5-Mononitrate 2-Beta-D-Glucuronide, periplasmatic | H+ [periplasm] + Isosorbide 5-Mononitrate 2-Beta-D-Glucuronide [periplasm] → H+ [cytosol] + Isosorbide 5-Mononitrate 2-Beta-D-Glucuronide [cytosol] | several | - | - | -
beta-glucuronidase reaction product export Isosorbide 5-Mononitrate, periplasmatic | Isosorbide 5-Mononitrate [cytosol] → Isosorbide 5-Mononitrate [periplasm] | several | - | - | -
Isosorbide 5-Mononitrate  diffusion extracellular to periplasm | Isosorbide 5-Mononitrate [extracellular space] ⇌ Isosorbide 5-Mononitrate [periplasm] | several | - | - | -
Ketoprofen Glucuronide diffusion extracellular to periplasm | Ketoprofen Glucuronide [extracellular space] ⇌ Ketoprofen Glucuronide [periplasm] | several | - | - | -
Glucuronate transport in via proton symport Ketoprofen Glucuronide, periplasmatic | H+ [periplasm] + Ketoprofen Glucuronide [periplasm] → H+ [cytosol] + Ketoprofen Glucuronide [cytosol] | several | - | - | -
beta-glucuronidase reaction product export Ketoprofen (2-(3-Benzoylphenyl)Propionic Acid), periplasmatic | Ketoprofen (2-(3-Benzoylphenyl)Propionic Acid) [cytosol] → Ketoprofen (2-(3-Benzoylphenyl)Propionic Acid) [periplasm] | several | - | - | -
Ketoprofen (2-(3-Benzoylphenyl)Propionic Acid) diffusion extracellular to periplasm | Ketoprofen (2-(3-Benzoylphenyl)Propionic Acid) [extracellular space] ⇌ Ketoprofen (2-(3-Benzoylphenyl)Propionic Acid) [periplasm] | several | - | - | -
potassium diffusion extracellular to periplasm | potassium [extracellular space] ⇌ potassium [periplasm] | several | - | - | -
potassium transport via uniport reversible (facilitated diffusion), periplasmatic | potassium [periplasm] ⇌ potassium [cytosol] | several | - | - | -
potassium proton antiporter irreversible, periplasmatic | H+ [periplasm] + potassium [cytosol] → H+ [cytosol] + potassium [periplasm] | several | - | - | -
Lactulose diffusion extracellular to periplasm | Lactulose [extracellular space] ⇌ Lactulose [periplasm] | several | - | - | -
Lactulose transport via proton symport, periplasmatic | H+ [periplasm] + Lactulose [periplasm] ⇌ H+ [cytosol] + Lactulose [cytosol] | several | - | - | -
D-lactate diffusion extracellular to periplasm | D-lactate [extracellular space] ⇌ D-lactate [periplasm] | several | - | - | -
D-Lactate Transport via Proton Symport, periplasmatic | H+ [periplasm] + D-lactate [periplasm] ⇌ H+ [cytosol] + D-lactate [cytosol] | several | - | - | -
L-lactate diffusion extracellular to periplasm | L-lactate [extracellular space] ⇌ L-lactate [periplasm] | several | - | - | -
L-Lactate Reversible Transport via Proton Symport, periplasmatic | H+ [periplasm] + L-lactate [periplasm] ⇌ H+ [cytosol] + L-lactate [cytosol] | several | - | - | -
Lactose diffusion extracellular to periplasm | Lactose [extracellular space] ⇌ Lactose [periplasm] | several | - | - | -
lactose transport via ABC system (import), periplasmatic | ATP [cytosol] + H2O [cytosol] + Lactose [periplasm] → ADP [cytosol] + H+ [cytosol] + Lactose [cytosol] + phosphate [cytosol] | several | - | - | -
Lactose transport via proton symport, periplasmatic | H+ [periplasm] + Lactose [periplasm] ⇌ H+ [cytosol] + Lactose [cytosol] | several | - | - | -
L-cysteate(1-) diffusion extracellular to periplasm | L-cysteate(1-) [extracellular space] ⇌ L-cysteate(1-) [periplasm] | several | - | - | -
L-cysteate transport via ABC system, periplasmatic | L-cysteate(1-) [periplasm] + ATP [cytosol] + H2O [cytosol] → L-cysteate(1-) [cytosol] + ADP [cytosol] + H+ [cytosol] + phosphate [cytosol] | several | - | - | -
L-leucine diffusion extracellular to periplasm | L-leucine [extracellular space] ⇌ L-leucine [periplasm] | several | - | - | -
L-leucine transport via ABC system, periplasmatic | ATP [cytosol] + H2O [cytosol] + L-leucine [periplasm] → ADP [cytosol] + H+ [cytosol] + L-leucine [cytosol] + phosphate [cytosol] | several | - | - | -
L-leucine reversible transport via proton symport, periplasmatic | H+ [periplasm] + L-leucine [periplasm] ⇌ H+ [cytosol] + L-leucine [cytosol] | several | - | - | -
beta-glucuronidase reaction product export Losartan-E3174/ losartan-M6, periplasmatic | Losartan-E3174/ losartan-M6 [cytosol] → Losartan-E3174/ losartan-M6 [periplasm] | several | - | - | -
Losartan-E3174/ losartan-M6 diffusion extracellular to periplasm | Losartan-E3174/ losartan-M6 [extracellular space] ⇌ Losartan-E3174/ losartan-M6 [periplasm] | several | - | - | -
Losartan-N1-glucuronide diffusion extracellular to periplasm | Losartan-N1-glucuronide [extracellular space] ⇌ Losartan-N1-glucuronide [periplasm] | several | - | - | -
Glucuronate transport in via proton symport Losartan-N1-glucuronide, periplasmatic | H+ [periplasm] + Losartan-N1-glucuronide [periplasm] → H+ [cytosol] + Losartan-N1-glucuronide [cytosol] | several | - | - | -
Losartan-M4 (glucuronide derivative) diffusion extracellular to periplasm | Losartan-M4 (glucuronide derivative) [extracellular space] ⇌ Losartan-M4 (glucuronide derivative) [periplasm] | several | - | - | -
Glucuronate transport in via proton symport Losartan-M4 (glucuronide derivative), periplasmatic | H+ [periplasm] + Losartan-M4 (glucuronide derivative) [periplasm] → H+ [cytosol] + Losartan-M4 (glucuronide derivative) [cytosol] | several | - | - | -
Losartan-N2-glucuronide / Losartan-M7 diffusion extracellular to periplasm | Losartan-N2-glucuronide / Losartan-M7 [extracellular space] ⇌ Losartan-N2-glucuronide / Losartan-M7 [periplasm] | several | - | - | -
Glucuronate transport in via proton symport Losartan-N2-glucuronide / Losartan-M7, periplasmatic | H+ [periplasm] + Losartan-N2-glucuronide / Losartan-M7 [periplasm] → H+ [cytosol] + Losartan-N2-glucuronide / Losartan-M7 [cytosol] | several | - | - | -
beta-glucuronidase reaction product export Losartan, periplasmatic | Losartan [cytosol] → Losartan [periplasm] | several | - | - | -
Losartan diffusion extracellular to periplasm | Losartan [extracellular space] ⇌ Losartan [periplasm] | several | - | - | -
Glycodeoxycholic Acid diffusion extracellular to periplasm | Glycodeoxycholic Acid [extracellular space] ⇌ Glycodeoxycholic Acid [periplasm] | several | - | - | -
Maltohexaose diffusion extracellular to periplasm | Maltohexaose [extracellular space] ⇌ Maltohexaose [periplasm] | several | - | - | -
maltohexaose transport via ABC system, periplasmatic | ATP [cytosol] + H2O [cytosol] + Maltohexaose [periplasm] → ADP [cytosol] + H+ [cytosol] + Maltohexaose [cytosol] + phosphate [cytosol] | several | - | - | -
maltotriose diffusion extracellular to periplasm | maltotriose [extracellular space] ⇌ maltotriose [periplasm] | several | - | - | -
Maltotriose transport via ABC system, periplasmatic | ATP [cytosol] + H2O [cytosol] + maltotriose [periplasm] → ADP [cytosol] + H+ [cytosol] + maltotriose [cytosol] + phosphate [cytosol] | several | 3.6.3 | - | -
Maltose diffusion extracellular to periplasm | Maltose [extracellular space] ⇌ Maltose [periplasm] | several | - | - | -
maltose transport via ABC system, periplasmatic | ATP [cytosol] + H2O [cytosol] + Maltose [periplasm] → ADP [cytosol] + H+ [cytosol] + Maltose [cytosol] + phosphate [cytosol] | several | 3.6.3.19 | - | -
maltose transport via PEP:Pyr PTS, periplasmatic | Maltose [periplasm] + Phosphoenolpyruvate [cytosol] → Maltose 6-phosphate [cytosol] + Pyruvate [cytosol] | several | - | - | -
(S)-malate(2-) diffusion extracellular to periplasm | L-malate [extracellular space] ⇌ L-malate [periplasm] | several | - | - | -
Malate transport via proton symport (2 H), periplasmatic | 2 H+ [periplasm] + L-malate [periplasm] → 2 H+ [cytosol] + L-malate [cytosol] | several | - | - | -
L-malate reversible transport via proton symport, periplasmatic | H+ [periplasm] + L-malate [periplasm] ⇌ H+ [cytosol] + L-malate [cytosol] | several | - | - | -
D-Mannose 6-phosphate diffusion extracellular to periplasm | D-Mannose 6-phosphate [extracellular space] ⇌ D-Mannose 6-phosphate [periplasm] | several | - | - | -
Mannose-6-phosphate transport via phosphate antiport, periplasmatic | D-Mannose 6-phosphate [periplasm] + 2 phosphate [cytosol] → D-Mannose 6-phosphate [cytosol] + 2 phosphate [periplasm] | several | - | - | -
mannotriose (beta-1,4) diffusion extracellular to periplasm | mannotriose (beta-1,4) [extracellular space] ⇌ mannotriose (beta-1,4) [periplasm] | several | - | - | -
mannotriose transport via ABC transporter, periplasmatic | ATP [cytosol] + H2O [cytosol] + mannotriose (beta-1,4) [periplasm] → ADP [cytosol] + H+ [cytosol] + mannotriose (beta-1,4) [cytosol] + phosphate [cytosol] | several | - | - | -
D-Mannose diffusion extracellular to periplasm | D-Mannose [extracellular space] ⇌ D-Mannose [periplasm] | several | - | - | -
mannose transport via ABC transporter, periplasmatic | ATP [cytosol] + H2O [cytosol] + D-Mannose [periplasm] → ADP [cytosol] + H+ [cytosol] + D-Mannose [cytosol] + phosphate [cytosol] | several | - | - | -
D-mannose transport via PEP:Pyr PTS, periplasmatic | D-Mannose [periplasm] + Phosphoenolpyruvate [cytosol] → D-Mannose 6-phosphate [cytosol] + Pyruvate [cytosol] | several | - | - | -
Midazolam-Glucuronide diffusion extracellular to periplasm | Midazolam-Glucuronide [extracellular space] ⇌ Midazolam-Glucuronide [periplasm] | several | - | - | -
Glucuronate transport in via proton symport Midazolam-glucuronide, periplasmatic | H+ [periplasm] + Midazolam-Glucuronide [periplasm] → H+ [cytosol] + Midazolam-Glucuronide [cytosol] | several | - | - | -
Midazolam Glucuronide diffusion extracellular to periplasm | Midazolam Glucuronide [extracellular space] ⇌ Midazolam Glucuronide [periplasm] | several | - | - | -
Glucuronate transport in via proton symport Midazolam Glucuronide, periplasmatic | H+ [periplasm] + Midazolam Glucuronide [periplasm] → H+ [cytosol] + Midazolam Glucuronide [cytosol] | several | - | - | -
beta-glucuronidase reaction product export Midazolam, periplasmatic | Midazolam [cytosol] → Midazolam [periplasm] | several | - | - | -
Midazolam diffusion extracellular to periplasm | Midazolam [extracellular space] ⇌ Midazolam [periplasm] | several | - | - | -
Melibiose diffusion extracellular to periplasm | Melibiose [extracellular space] ⇌ Melibiose [periplasm] | several | - | - | -
Melibiose transport in via symport, reversible, periplasmatic | H+ [periplasm] + Melibiose [periplasm] ⇌ H+ [cytosol] + Melibiose [cytosol] | several | - | - | -
methanol diffusion extracellular to periplasm | methanol [extracellular space] ⇌ methanol [periplasm] | several | - | - | -
Methanol Diffusion, periplasmatic | methanol [periplasm] ⇌ methanol [cytosol] | several | - | - | -
L-methionyl-L-alanine diffusion extracellular to periplasm | L-methionyl-L-alanine [extracellular space] ⇌ L-methionyl-L-alanine [periplasm] | several | - | - | -
L-methionyl-L-alanine transport via ABC system, periplasmatic | ATP [cytosol] + H2O [cytosol] + L-methionyl-L-alanine [periplasm] → ADP [cytosol] + H+ [cytosol] + L-methionyl-L-alanine [cytosol] + phosphate [cytosol] | several | - | - | -
L-methionine-R-sulfoxide diffusion extracellular to periplasm | L-methionine-R-sulfoxide [extracellular space] ⇌ L-methionine-R-sulfoxide [periplasm] | several | - | - | -
L-methionine R-oxide transport via ABC system, periplasmatic | ATP [cytosol] + H2O [cytosol] + L-methionine-R-sulfoxide [periplasm] → ADP [cytosol] + H+ [cytosol] + L-methionine-R-sulfoxide [cytosol] + phosphate [cytosol] | several | - | - | -
L-Methionine Sulfoxide diffusion extracellular to periplasm | L-Methionine Sulfoxide [extracellular space] ⇌ L-Methionine Sulfoxide [periplasm] | several | - | - | -
L-methionine S-oxide transport via ABC system, periplasmatic | ATP [cytosol] + H2O [cytosol] + L-Methionine Sulfoxide [periplasm] → ADP [cytosol] + H+ [cytosol] + L-Methionine Sulfoxide [cytosol] + phosphate [cytosol] | several | - | - | -
D-Methionine diffusion extracellular to periplasm | D-Methionine [extracellular space] ⇌ D-Methionine [periplasm] | several | - | - | -
D-methionine transport via ABC system, periplasmatic | ATP [cytosol] + H2O [cytosol] + D-Methionine [periplasm] → ADP [cytosol] + H+ [cytosol] + D-Methionine [cytosol] + phosphate [cytosol] | several | - | - | -
L-methionine diffusion extracellular to periplasm | L-methionine [extracellular space] ⇌ L-methionine [periplasm] | several | - | - | -
magnesium diffusion extracellular to periplasm | magnesium [extracellular space] ⇌ magnesium [periplasm] | several | - | - | -
magnesium transport via ABC system, periplasmatic | ATP [cytosol] + H2O [cytosol] + magnesium [periplasm] → ADP [cytosol] + H+ [cytosol] + magnesium [cytosol] + phosphate [cytosol] | several | - | - | -
magnesium transport in/out via permease (no H+), periplasmatic | magnesium [cytosol] ⇌ magnesium [periplasm] | several | - | - | -
Misonidazole Glucuronide diffusion extracellular to periplasm | Misonidazole Glucuronide [extracellular space] ⇌ Misonidazole Glucuronide [periplasm] | several | - | - | -
Glucuronate transport in via proton symport Misonidazole Glucuronide, periplasmatic | H+ [periplasm] + Misonidazole Glucuronide [periplasm] → H+ [cytosol] + Misonidazole Glucuronide [cytosol] | several | - | - | -
beta-glucuronidase reaction product export Misonidazole, periplasmatic | Misonidazole [cytosol] → Misonidazole [periplasm] | several | - | - | -
Misonidazole diffusion extracellular to periplasm | Misonidazole [extracellular space] ⇌ Misonidazole [periplasm] | several | - | - | -
Menaquinone Secretion/ Uptake (Menaquinone 8), periplasmatic | Menaquinone 8 [cytosol] ⇌ Menaquinone 8 [periplasm] | several | - | - | -
Menaquinone 8 diffusion extracellular to periplasm | Menaquinone 8 [extracellular space] ⇌ Menaquinone 8 [periplasm] | several | - | - | -
Mn2+ diffusion extracellular to periplasm | Mn2+ [extracellular space] ⇌ Mn2+ [periplasm] | several | - | - | -
manganese transport in via proton symport, periplasmatic | H+ [periplasm] + Mn2+ [periplasm] → H+ [cytosol] + Mn2+ [cytosol] | several | - | - | -
D-Mannitol diffusion extracellular to periplasm | D-Mannitol [extracellular space] ⇌ D-Mannitol [periplasm] | several | - | - | -
mannitol transport via PEP:Pyr PTS, periplasmatic | D-Mannitol [periplasm] + Phosphoenolpyruvate [cytosol] → D-Mannitol 1-phosphate [cytosol] + Pyruvate [cytosol] | several | - | - | -

Subsystem: Transport, periplasmatic